Glyoxylate and dicarboxylate metabolism in Methanococcus aeolicus (strain Nankai-3 / ATCC BAA-1280)
Subsystem of Path2Models BMID000000141902, a genome-scale metabolic model of Methanococcus aeolicus (strain Nankai-3 / ATCC BAA-1280). It holds 12 reactions and 12 genes.
The model assigns no subsystems; reactions are grouped by the KEGG pathway of their KEGG reaction, so a group may be only a fragment of its pathway. Arrows are two-way because the pipeline did not curate directions.

- CoA + acetoacetyl-CoA(4-) <-> 2 acetyl-CoA(4-) in the intracellular. Acetyl-CoA:acetyl-CoA C-acetyltransferase (EC 2.3.1.16, 2.3.1.9), encoded by MAEO_RS00105.
- H2O + acetyl-CoA(4-) + oxaloacetate <-> H(+) + CoA + citrate in the intracellular. acetyl-CoA:oxaloacetate C-acetyltransferase (thioester-hydrolysing) (EC 2.3.3.1, 2.3.3.3, 4.1.3.7), no gene assigned.
- H2O + cis-aconitate(3-) <-> citrate in the intracellular. citrate hydro-lyase (cis-aconitate-forming) (EC 4.2.1.3, 4.2.1.4), no gene assigned.
- H(+) + L-glutamine zwitterion + ADP + phosphate <-> NH4(+) + ATP + L-glutamate in the intracellular. L-Glutamate:ammonia ligase (ADP-forming) (EC 6.3.1.2), encoded by glnA or MetaCyc_GHVZ_151_MONOMER.
- 2 H(+) + 2 reduced ferredoxin + 2-oxoglutarate + L-glutamine zwitterion <-> 2 oxidized ferredoxin + 2 L-glutamate in the intracellular. L-glutamate:ferredoxin oxidoreductase (transaminating) (EC 1.4.7.1), encoded by MetaCyc_GHVZ_1336_MONOMER.
- H2O + crotonoyl-CoA(4-) <-> (R)-3-hydroxybutanoyl-CoA(4-) in the intracellular. (3R)-3-Hydroxybutanoyl-CoA hydro-lyase (EC 1.1.1.36, 4.2.1.55), no gene assigned.
- H2O + oxaloacetate <-> L-tartrate in the intracellular. (R,R)-tartrate hydro-lyase (oxaloacetate-forming) (EC 4.2.1.32, 4.2.1.81), encoded by MetaCyc_GHVZ_929_MONOMER.
- H(+) + NADH(2-) + oxaloacetate <-> NAD(+) + (S)-malate in the intracellular. (S)-malate:NAD+ oxidoreductase (EC 1.1.1.299, 1.1.1.37, 1.1.1.38), encoded by MAEO_RS03035 or MetaCyc_GHVZ_613_MONOMER.
- formate + NAD(+) <-> NADH(2-) + CO(2) in the intracellular. Formate:NAD+ oxidoreductase (EC 1.2.1.2), encoded by MAEO_RS02865 or MAEO_RS02870 or MetaCyc_GHVZ_581_MONOMER.
- H(+) + CO(2) + ferrocytochrome b1 <-> formate + ferricytochrome b1 in the intracellular. Formate:ferricytochrome-b1 oxidoreductase (EC 1.2.2.1), encoded by MetaCyc_GHVZ_581_MONOMER.
- (6R)-5,10-methylenetetrahydrofolate + H2O + glycine <-> L-serine + (6S)-5,6,7,8-tetrahydrofolate in the intracellular. 5,10-Methylenetetrahydrofolate:glycine hydroxymethyltransferase (EC 2.1.2.1), encoded by glyA or MetaCyc_GHVZ_1062_MONOMER.
- L-serine + glyoxylate <-> glycine + 3-hydroxypyruvate in the intracellular. L-Serine:glyoxylate aminotransferase (EC 2.6.1.45), encoded by glyA.